Cardiolipin Biosynthesis CL(13:0/i-13:0/21:0/22:0) (SMP0271527)

Organism: Mus musculus
Category: Metabolite Pathway / Metabolic

Description
Cardiolipin (CL) is an important component of the inner mitochondrial membrane where it constitutes about 20% of the total lipid composition. It is essential for the optimal function of numerous enzymes that are involved in mitochondrial energy metabolism (Wikipedia). Cardiolipin biosynthesis occurs mainly in the mitochondria, but there also exists an alternative synthesis route for CDP-diacylglycerol that takes place in the endoplasmic reticulum. This second route may supplement this pathway. All membrane-localized enzymes are coloured dark green in the image. First, dihydroxyacetone phosphate (or glycerone phosphate) from glycolysis is used by the cytosolic enzyme glycerol-3-phosphate dehydrogenase [NAD(+)] to synthesize sn-glycerol 3-phosphate. Second, the mitochondrial outer membrane enzyme glycerol-3-phosphate acyltransferase esterifies an acyl-group to the sn-1 position of sn-glycerol 3-phosphate to form 1-acyl-sn-glycerol 3-phosphate (lysophosphatidic acid or LPA). Third, the enzyme 1-acyl-sn-glycerol-3-phosphate acyltransferase converts LPA into phosphatidic acid (PA or 1,2-diacyl-sn-glycerol 3-phosphate) by esterifying an acyl-group to the sn-2 position of the glycerol backbone. PA is then transferred to the inner mitochondrial membrane to continue cardiolipin synthesis. Fourth, magnesium-dependent phosphatidate cytidylyltransferase catalyzes the conversion of PA into CDP-diacylglycerol. Fifth, CDP-diacylglycerol--glycerol-3-phosphate 3-phosphatidyltransferase synthesizes phosphatidylglycerophosphate (PGP). Sixth, phosphatidylglycerophosphatase and protein-tyrosine phosphatase dephosphorylates PGP to form phosphatidylglycerol (PG). Last, cardiolipin synthase catalyzes the synthesis of cardiolipin by transferring a phosphatidyl group from a second CDP-diacylglycerol to PG. It requires a divalent metal cation cofactor.

References
PMID 3027100, PMID 3755721, PMID 3015943, PMID 1721057, PMID 16682971, PMID 16141072